One subsystem of Path2Models BMID000000140514, a genome-scale metabolic model of Exiguobacterium sibiricum (strain DSM 17290 / JCM 13490 / 255-15): 4 reactions and 7 genes.
The model assigns no subsystems; reactions are grouped by the KEGG pathway of their KEGG reaction, so a group may be only a fragment of its pathway. Arrows are two-way because the pipeline did not curate directions.

reaction | equation | compartment | EC | gene rule | PMID
L-Alanine:NAD+ oxidoreductase (deaminating) | H2O + L-alanine zwitterion + NAD(+) ⇌ H(+) + NADH(2-) + NH4(+) + pyruvate | intracellular | 1.4.1.1 | ald [Exig_2869] | -
L-glutamate:NAD+ oxidoreductase (deaminating) | H2O + NAD(+) + L-glutamate ⇌ H(+) + NADH(2-) + NH4(+) + 2-oxoglutarate | intracellular | 1.4.1.2, 1.4.1.3, 1.4.1.4 | EXIG_RS09310 [Exig_1813] or EXIG_RS08865 [Exig_1723] or gltB [Exig_1724] or EXIG_RS09120 [Exig_1774] | -
acetyl-CoA:phosphate acetyltransferase | CoA + acetyl phosphate(2-) ⇌ acetyl-CoA(4-) + phosphate | intracellular | 2.3.1.8 | pta [Exig_0218] | -
ATP:acetate phosphotransferase | acetyl phosphate(2-) + ADP ⇌ acetate + ATP | intracellular | 2.7.2.1, 2.7.2.15 | EXIG_RS11360 [Exig_2226] | -

Subsystem: Taurine and hypotaurine metabolism